AGORA2 Streptococcus pneumoniae GA08825: Glutamate metabolism
Organism: Streptococcus pneumoniae GA08825
6 reactions and 5 genes.

1. glutamate racemase (GLUR), EC 5.1.1.3
   D-Glutamate <=> L-glutamate  (cytosol)
   Genes: 1069628.3.1753.peg

2. L-Alanine Transaminase (ALATA_L), EC 2.6.1.2
   2-Oxoglutarate + L-alanine <=> L-glutamate + Pyruvate  (cytosol)
   Genes: 1069628.3.1896.peg

3. Glutamine Synthetase (GLNS), EC 6.3.1.2
   ATP + L-glutamate + Ammonium => ADP + L-glutamine + H+ + phosphate  (cytosol)
   Genes: 1069628.3.490_18.peg

4. L-Glutamate:NADP+ oxidoreductase (transaminating) (GLUOX), EC 1.4.1.13
   2 L-glutamate + NADP+ <=> 2-Oxoglutarate + L-glutamine + H+ + NADPH  (cytosol)
   Genes: CN82_RS09920 and unknown gene

5. glutamate dehydrogenase (NADP) (GLUDy), EC 1.4.1.4
   L-glutamate + H2O + NADP+ <=> 2-Oxoglutarate + H+ + NADPH + Ammonium  (cytosol)
   Genes: 1069628.3.1238_8.peg

6. 1-pyrroline-5-carboxylate dehydrogenase (P5CD), EC 1.5.1.12
   1-Pyrroline-5-carboxylate + 2 H2O + NAD+ => L-glutamate + H+ + NADH  (cytosol)